One subsystem of Path2Models BMID000000141784, a genome-scale metabolic model of Legionella pneumophila subsp. pneumophila ATCC 43290: 1 reaction and 4 genes.
The model assigns no subsystems; reactions are grouped by the KEGG pathway of their KEGG reaction, so a group may be only a fragment of its pathway. Arrows are two-way because the pipeline did not curate directions.

- H(+) + malonyl-CoA(5-) + ADP + phosphate <-> acetyl-CoA(4-) + ATP + bicarbonate in the intracellular. Acetyl-CoA:carbon-dioxide ligase (ADP-forming) (EC 6.4.1.2), encoded by lp12_0465 or lp12_0466 or lp12_0805 or lp12_1279.

Genes: lp12_0465, lp12_0466, lp12_0805, lp12_1279

Subsystem: Tetracycline biosynthesis